ecoli_k12 (kshitijtandon/fisabio-gapseq-workshop): adenosylcobalamin biosynthesis from adenosylcobinamide-GDP II
Organism: an organism or community that the file does not name
4 reactions and 2 genes.

reaction | equation | compartment | EC | gene rule | PMID
rxn03150_c0: alpha-ribazole 5-phosphate phosphatase | H2O + alpha-Ribazole 5'-phosphate -> Phosphate + alpha-Ribazole | cytosol | 3.1.3.73 | NP_415171.1 | -
rxn03538_c0: Adenosylcobalamin 5'-phosphate synthase | alpha-Ribazole + Adenosylcobinamide-GDP <-> H+ + GMP + Calomide | cytosol | 2.7.8.26 | NP_416496.1 | -
rxn46006_c0: adenosylcobinamide-GDP ribazoletransferase | Adenosylcobinamide-GDP + N1-(5-Phospho-alpha-D-ribosyl)-5-hydroxybenzimidazole -> H+ + GMP + Coalpha-[alpha-(5-hydroxybenzimidazolyl)]-Cobeta-adenosylcobamide 5'-phosphate | cytosol | 2.7.8.26 | NP_416496.1 | -
rxn48494_c0: adenosylcobalamin/?-ribazole phosphatase | H2O + Coalpha-[alpha-(5-hydroxybenzimidazolyl)]-Cobeta-adenosylcobamide 5'-phosphate -> Phosphate + Coalpha-[alpha-(5-hydroxybenzimidazolyl)]-Cobeta-adenosylcobamide | cytosol | 3.1.3.73 | NP_415171.1 | -